AGORA2 Enterococcus faecium UAA1022: Ubiquinone and other terpenoid-quinone biosynthesis
Organism: Enterococcus faecium UAA1022
19 reactions and 2 genes.

- chorismate <-> Isochorismate in the cytosol. isochorismate synthase (EC 5.4.99.6), no gene assigned.
- 2-Oxoglutarate + proton + Isochorismate <-> 2-Succinyl-6-hydroxy-2,4-cyclohexadiene-1-carboxylate + Carbon dioxide + Pyruvate in the cytosol. 2 succinyl 6 hydroxy 2 4 cyclohexadiene 1 carboxylate synthase (EC 4.2.99.20, 2.2.1.9), no gene assigned.
- 2-Succinyl-6-hydroxy-2,4-cyclohexadiene-1-carboxylate -> Water + o-Succinylbenzoate in the cytosol. O-succinylbenzoate-CoA synthase (EC 4.2.1.-), no gene assigned.
- ATP + Coenzyme A + o-Succinylbenzoate -> AMP + Diphosphate + O-Succinylbenzoyl-CoA in the cytosol. o-succinylbenzoate-CoA ligase (EC 6.2.1.26), no gene assigned.
- proton + O-Succinylbenzoyl-CoA -> 1,4-Dihydroxy-2-naphthoyl-CoA + Water in the cytosol. 1,4-dihydroxy-2-naphthoyl-CoA synthase, no gene assigned.
- 1,4-Dihydroxy-2-naphthoyl-CoA + Water -> Coenzyme A + 1,4-Dihydroxy-2-naphthoate + proton in the cytosol. 1,4-dihydroxy-2-naphthoyl-CoA hydrolase, no gene assigned.
- 1,4-Dihydroxy-2-naphthoate + all-trans-Octaprenyl diphosphate -> 2-Demethylmenaquinone 8 + Carbon dioxide + proton + Diphosphate in the cytosol. 1,4-dihydroxy-2-naphthoate octaprenyltransferase, encoded by 1158548.3.442.peg.
- 2-Demethylmenaquinone 8 + S-Adenosyl-L-methionine <-> S-Adenosyl-L-homocysteine + proton + Menaquinone 8 in the cytosol. S-adenosylmethione:2-demthylmenaquinone methyltransferase (menaquinone 8), no gene assigned.
- S-Adenosyl-L-homocysteine + Menaquinol 7 + Nicotinamide adenine dinucleotide phosphate -> 2-Demethylmenaquinone 7 + S-Adenosyl-L-methionine + Nicotinamide adenine dinucleotide phosphate - reduced in the cytosol. S-adenosylmethione,2-demthylmenaquinone methyltransferase (menaquinone 7), no gene assigned.
- 2-Demethylmenaquinone 7 + Carbon dioxide + Nicotinamide adenine dinucleotide - reduced + Diphosphate -> 1,4-Dihydroxy-2-naphthoate + all-trans-Heptaprenyl diphosphate + Nicotinamide adenine dinucleotide in the cytosol. 1,4-dihydroxy-2-naphthoate polyprenyltransferase (EC 2.5.1.74), no gene assigned.
- 1,4-Dihydroxy-2-naphthoate + proton + all-trans-Octaprenyl diphosphate -> 2-Demethylmenaquinol 8 + Carbon dioxide + Diphosphate in the cytosol. 1,4-dihydroxy-2-naphthoate octaprenyltransferase (EC 2.5.1.74), no gene assigned.
- 2-Demethylmenaquinol 8 + S-Adenosyl-L-methionine -> S-Adenosyl-L-homocysteine + proton + Menaquinol 8 in the cytosol. S-adenosylmethione:2-demthylmenaquinole methyltransferase (menaquinone 8) (EC 2.1.1.163), no gene assigned.
- 2-Octaprenyl-3-methyl-5-hydroxy-6-methoxy-1,4-benzoquinol + S-Adenosyl-L-methionine -> S-Adenosyl-L-homocysteine + proton + Ubiquinol-8 in the cytosol. 3-Dimethylubiquinonol 3-methyltransferase (EC 2.1.1.64), no gene assigned.
- 2-Octaprenyl-6-methoxy-1,4-benzoquinol + S-Adenosyl-L-methionine -> 2-Octaprenyl-3-methyl-6-methoxy- 1,4-benzoquinol + S-Adenosyl-L-homocysteine + proton in the cytosol. 2-Octaprenyl-6-methoxy-benzoquinol methylase (EC 2.1.1.201), no gene assigned.
- 2-Octaprenyl-3-methyl-6-methoxy- 1,4-benzoquinol + 2 ATP + 3 Water + Nicotinamide adenine dinucleotide -> 2-Octaprenyl-3-methyl-5-hydroxy-6-methoxy-1,4-benzoquinol + 2 ADP + 3 proton + Nicotinamide adenine dinucleotide - reduced + 2 hydrogenphosphate in the cytosol. 2-Octaprenyl-3-methyl-6-methoxy-1,4-benzoquinol hydroxylase (anaerobic) (EC 1.14.13.-), no gene assigned.
- O-Succinylbenzoyl-CoA -> Coenzyme A + 1,4-Dihydroxy-2-naphthoate in the cytosol. naphthoate synthase (EC 4.1.3.36), no gene assigned.
- 2-Octaprenyl-6-methoxyphenol + 2 ATP + 3 Water + Nicotinamide adenine dinucleotide -> 2-Octaprenyl-6-methoxy-1,4-benzoquinol + 2 ADP + 3 proton + Nicotinamide adenine dinucleotide - reduced + 2 hydrogenphosphate in the cytosol. 2-octaprenyl-6-methoxyphenol hydroxylase (anaerobic) (EC 1.14.13.-), no gene assigned.
- 3-Octaprenyl-4-hydroxybenzoate + proton -> 2-Octaprenylphenol + Carbon dioxide in the cytosol. Octaprenyl-hydroxybenzoate decarboxylase (EC 4.1.1.-), encoded by 1158548.3.399_6.peg.
- 2-Octaprenylphenol + 2 ATP + 3 Water + Nicotinamide adenine dinucleotide -> 2-Octaprenyl-6-hydroxyphenol + 2 ADP + 3 proton + Nicotinamide adenine dinucleotide - reduced + 2 hydrogenphosphate in the cytosol. 2-Octaprenylphenol hydroxylase (anaerobic), no gene assigned.

Genes: 1158548.3.442.peg, 1158548.3.399_6.peg